One subsystem of Model Exported from COBRA Toolbox (hongzhonglu/yeast_GEM_multi_omics_analysis), a genome-scale metabolic model of Saccharomyces cerevisiae S288C: 15 reactions and 24 genes.

1. alpha 1,2-mannosyltransferase
   beta-D-mannosyldiacetylchitobiosyldiphosphodolichol + GDP-alpha-D-mannose + H+ => alpha-D-mannosyl-beta-D-mannosyldiacetylchitobiosyldiphosphodolichol + GDP  (cytoplasm)
   Genes: KTR4 [YBR199W] or KTR3 [YBR205W] or KRE2 [YDR483W] or YUR1 [YJL139C] or KTR2 [YKR061W] or KTR5 [YNL029C] or KTR1 [YOR099W] or KTR6 [YPL053C]
   Note: model.S(604,171) curated (PR #222)

2. beta-1,4 mannosyltransferase
   GDP-alpha-D-mannose + N,N'-diacetylchitobiosyldiphosphodolichol => beta-D-mannosyldiacetylchitobiosyldiphosphodolichol + GDP + H+  (cytoplasm)
   Genes: ALG1 [YBR110W]
   Note: model.S(601,205) curated (PR #222)

3. dolichol kinase
   CTP + dolichol + H+ => CDP + dolichyl phosphate  (cytoplasm)
   Genes: SEC59 [YMR013C]
   Note: model.S(601,317) curated (PR #222)

4. dolichyl-phosphate D-mannosyltransferase
   dolichyl phosphate + GDP-alpha-D-mannose => dolichyl D-mannosyl phosphate + GDP + H+  (cytoplasm)
   Genes: DPM1 [YPR183W]
   Note: model.S(601,318) curated (PR #222)

5. dolichyl-phosphate-mannose--protein mannosyltransferase
   dolichyl D-mannosyl phosphate => dolichyl phosphate + mannan  (cytoplasm)
   Genes: (PMT2 [YAL023C] and PMT1 [YDL095W]) or PMT5 [YDL093W] or PMT4 [YJR143C] or PMT3 [YOR321W]
   Note: model.S(602,319) curated (PR #222)

6. dolichyl beta-D-glucosyl phosphate:D-Glc-alpha-(1->3)-D-Glc-alpha-(1->3)-D-Man-alpha-(1->2)-D-Man-alpha-(1->2)-D-Man-alpha-(1->3)-[D-Man-alpha-(1->2)-D-Man-alpha-(1->3)-[D-Man-alpha-(1->2)-D-Man-alpha-(1->6)]-D-Man-alpha-(1->6)]-D-Man-beta-(1->4)-D-GlcNAc-beta-(1->4)-D-GlcNAc-diphosphodolichol alpha-1,2-glucosyltransferase
   H+ + Dolichyl beta-D-glucosyl phosphate + G10599 <=> dolichyl phosphate + G00008  (cytoplasm)
   Genes: DIE2 [YGR227W]
   Note: added after new annotation (PR #142) | model.S(602,3618) curated (PR #222)

7. Dol-P-Man:Man(7)GlcNAc(2)-PP-Dol alpha-1,6-mannosyltransferase (EC 2.4.1.260) (Asparagine-linked glycosylation protein 12) (Dolichyl-P-Man:Man(7)GlcNAc(2)-PP-dolichyl-alpha-1,6-mannosyltransferase) (Extracellular mutant protein 39) (Mannosyltransferase ALG12)
   dolichyl D-mannosyl phosphate + G10596 <=> dolichyl phosphate + G10597  (cytoplasm)
   Genes: ALG12 [YNR030W]
   Note: added after new annotation (PR #142)

8. dolichyl beta-D-glucosyl phosphate:D-Man-alpha-(1->2)-D-Man-alpha-(1->2)-D-Man-alpha-(1->3)-[D-Man-alpha-(1->2)-D-Man-alpha-(1->3)-[D-Man-alpha-(1->2)-D-Man-alpha-(1->6)]-D-Man-alpha-(1->6)]-D-Man-beta-(1->4)-D-GlcNAc-beta-(1->4)-D-GlcNAc-diphosphodolichol alpha-1,3-glucosyltransferase
   H+ + Dolichyl beta-D-glucosyl phosphate + G00007 <=> dolichyl phosphate + G10598  (cytoplasm)
   Genes: ALG6 [YOR002W]
   Note: added after new annotation (PR #142) | model.S(602,3681) curated (PR #222)

9. UDPglucose:dolichyl-phosphate beta-D-glucosyltransferase
   dolichyl phosphate + UDP-D-glucose <=> 2 H+ + UDP + Dolichyl beta-D-glucosyl phosphate  (cytoplasm)
   Genes: ALG5 [YPL227C]
   Note: added after new annotation (PR #142) | MetaNetX ID curated (PR #220) | model.S(602,3689) curated (PR #222)

10. Glucosidase 2 subunit alpha (EC 3.2.1.84) (Alpha-glucosidase II subunit alpha) (Glucosidase II subunit alpha) (Reversal of TOR2 lethality protein 2)
   H2O + G00171 <=> D-glucose + G00010  (cytoplasm)
   Genes: ROT2 [YBR229C]
   Note: added after new annotation (PR #142)

11. Glucosidase 2 subunit alpha (EC 3.2.1.84) (Alpha-glucosidase II subunit alpha) (Glucosidase II subunit alpha) (Reversal of TOR2 lethality protein 2)
   H2O + G00010 <=> D-glucose + G00011  (cytoplasm)
   Genes: ROT2 [YBR229C]
   Note: added after new annotation (PR #142)

12. Endoplasmic reticulum mannosyl-oligosaccharide 1,2-alpha-mannosidase (EC 3.2.1.113) (ER alpha-1,2-mannosidase) (Man(9)-alpha-mannosidase)
   4 H2O + G00011 <=> G00012 + 4 D-mannose  (cytoplasm)
   Genes: MNS1 [YJR131W] or MNL2 [YLR057W]
   Note: added after new annotation (PR #142)

13. alpha 1,2-mannosyloligosaccharide alpha-D-mannohydrolase
   H2O + G00011 <=> G10694 + D-mannose  (cytoplasm)
   Genes: MNS1 [YJR131W] or MNL2 [YLR057W]
   Note: added after new annotation (PR #142)

14. Alpha-1,3/1,6-mannosyltransferase ALG2 (EC 2.4.1.132) (EC 2.4.1.257) (Asparagine-linked glycosylation protein 2) (GDP-Man:Man(1)GlcNAc(2)-PP-Dol alpha-1,3-mannosyltransferase) (GDP-Man:Man(1)GlcNAc(2)-PP-dolichol mannosyltransferase) (GDP-Man:Man(2)GlcNAc(2)-PP-Dol alpha-1,6-mannosyltransferase)
   GDP-alpha-D-mannose + G00003 <=> H+ + GDP + G00004  (cytoplasm)
   Genes: ALG2 [YGL065C]
   Note: added after new annotation (PR #142)

15. GDP-D-mannose:D-Man-alpha-(1->3)-D-Man-beta-(1->4)-D-GlcNAc-beta-(1->4)-D-GlcNAc-diphosphodolichol alpha-6-mannosyltransferase
   GDP-alpha-D-mannose + G00004 <=> H+ + GDP + G00005  (cytoplasm)
   Genes: ALG2 [YGL065C]
   Note: added after new annotation (PR #142)

Subsystem: N-glycan biosynthesis